61647.65 (emmamglass/ProbioticsAndWomensHealth): Glycerolipid metabolism
Organism: Pluralibacter gergoviae
12 reactions and 18 genes.
The model file names no subsystems; reactions are grouped by the subsystem or pathway that their identifiers have in BiGG, VMH, KEGG or MetaCyc, so a group may be only a fragment of its pathway.
The model names genes by KEGG entries, such as emar:D1013_12115. These are probably homologs, not this organism's own genes.

1. Phosphatidylglycerol:Membrane-Derived-Oligosaccharide-D-Glucose Glycerophosphotransferase, EC 2.7.8.20
   Phosphatidylglycerol + Diglucosyl-diacylglycerol <=> Glycerophosphoglycoglycerolipid + 1,2-Diacyl-sn-glycerol  (cytosol)
   Genes: emar:D1013_12115 or jeo:JMA_28560 or cthd:CDO33_09080

2. Diacylglycerol Acylhydrolase, EC 3.1.1.3, 3.1.1.79
   H2O + 1,2-Diacyl-sn-glycerol <=> Carboxylic acid + Glyceride + H+  (cytosol)
   Genes: psj:PSJM300_01205

3. Monoacylglycerol Acylhydrolase, EC 3.1.1.23, 3.1.1.79
   H2O + Glyceride <=> Carboxylic acid + H+ + Glycerol  (cytosol)
   Genes: tra:Trad_1870

4. Glycerol:Nad+ 2-Oxidoreductase, EC 1.1.1.6
   Glycerol + NAD <=> NADH + H+ + Glycerone  (cytosol)
   Genes: pge:LG71_13190 or cko:CKO_03049

5. ATP:glycerone phosphotransferase, EC 2.7.1.29
   ATP + Glycerone <=> ADP + H+ + Glycerone-phosphate  (cytosol)
   Genes: pge:LG71_00675 or pge:LG71_13210

6. Glycerol Hydro-Lyase (3-Hydroxypropanal-Forming), EC 4.2.1.30
   Glycerol => 3-Hydroxypropanal + H2O  (cytosol)
   Genes: pge:LG71_13150 or pge:LG71_13160 or pge:LG71_13155

7. propane-1,3-diol:NAD+ 1-oxidoreductase, EC 1.1.1.202
   1,3-Propanediol + NAD <=> NADH + H+ + 3-Hydroxypropanal  (cytosol)
   Genes: pge:LG71_13170

8. ATP:glycerol 3-phosphotransferase, EC 2.7.1.30
   ATP + Glycerol <=> ADP + H+ + Glycerol-3-phosphate  (cytosol)
   Genes: pge:LG71_03730

9. ATP:1,2-diacylglycerol 3-phosphotransferase, EC 2.7.1.107
   ATP + 1,2-Diacyl-sn-glycerol <=> ADP + H+ + 1,2-diacyl-sn-glycerol 3-phosphate  (cytosol)
   Genes: pge:LG71_05520 or plen:EIM92_23115

10. Triacylglycerol acylhydrolase, EC 3.1.1.3
   Triglyceride + H2O <=> 1,2-Diacyl-sn-glycerol + Fatty acid + H+  (cytosol)
   Genes: psj:PSJM300_01205

11. Digalactosyl-diacylglycerol galactohydrolase, EC 3.2.1.22
   2,3-Di-O-acyl-1-O-(6-O-alpha-D-galactosyl-beta-D-galactosyl)-D- glycerol + H2O <=> MGDG + alpha-D-Galactose  (cytosol)
   Genes: pge:LG71_04565

12. D-Glyceraldehyde:Nad+ Oxidoreductase, EC 1.2.1.3
   H2O + NAD + D-Glyceraldehyde => NADH + 2 H+ + Glycerate  (cytosol)
   Genes: pge:LG71_16175